One subsystem of AGORA2 Streptococcus pneumoniae SPN021198, a genome-scale metabolic model of Streptococcus pneumoniae SPN021198, version 2.01: 3 reactions and 4 genes.

1. 4-Hydroxy-L-threonine synthase, EC 4.2.3.1
   H2O + O-Phospho-4-hydroxy-L-threonine => 4-Hydroxy-L-threonine + phosphate  (cytosol)
   Genes: SPN021198_RS00580

2. Pyridoxine biosynthesis glutamine amidotransferase, EC 2.4.2.-
   Glyceraldehyde 3-phosphate + L-glutamine + D-ribulose 5-phosphate(2-) => L-glutamate + 3 H2O + H+ + phosphate + Pyridoxal 5-phosphate  (cytosol)
   Genes: SPN021198_RS03400 or SPN021198_RS03395

3. Pyridoxal Kinase, EC 2.7.1.35
   ATP + Pyridoxal => ADP + H+ + Pyridoxal 5-phosphate  (cytosol)
   Genes: 869308.3.472_12.peg

Subsystem: Vitamin B6 metabolism